P3_A10 (Mvgnu/glyclact): Nucleotide Salvage Pathway
Organism: an organism or community that the file does not name
140 reactions and 111 genes.
The model file names no subsystems; reactions are grouped by the subsystem or pathway that their identifiers have in BiGG, VMH, KEGG or MetaCyc, so a group may be only a fragment of its pathway.

- 2',3'-Cyclic UMP + H2O => 3 UMP + H+ in the periplasm. 2',3'-cyclic-nucleotide phosphodiesterase (UMP) (periplasm) (EC 3.1.4.16), encoded by HBJIPAMK_02332. Rhea 27878, 27879; KEGG R03538; MetaNetX MNXR94723.
- 3 UMP + H2O => Phosphate + Uridine in the periplasm. 3'-nucleotidase (UMP) (periplasm) (EC 3.1.3.6), encoded by HBJIPAMK_02332 or HBJIPAMK_02961. Rhea 27890, 27891; KEGG R01877; MetaNetX MNXR94932.
- 2',3'-Cyclic CMP + H2O => 3 CMP + H+ in the periplasm. 2',3'-cyclic-nucleotide phosphodiesterase (CMP) (periplasm) (EC 3.1.4.16), encoded by HBJIPAMK_02332. Rhea 27882, 27883; KEGG R03929; MetaNetX MNXR94724.
- 3 CMP + H2O => Cytidine + Phosphate in the periplasm. 3'-nucleotidase (CMP) (periplasm) (EC 3.1.3.6), encoded by HBJIPAMK_02332 or HBJIPAMK_02961. Rhea 27894, 27895; KEGG R02370; MetaNetX MNXR94934.
- 2',3'-Cyclic AMP + H2O => 3 AMP + H+ in the periplasm. 2',3'-cyclic-nucleotide phosphodiesterase (AMP) (periplasm) (EC 3.1.4.16), encoded by HBJIPAMK_02332. Rhea 27886, 27887; KEGG R03537; MetaNetX MNXR94722.
- 3 AMP + H2O => Adenosine + Phosphate in the periplasm. 3'-nucleotidase (AMP) (periplasm) (EC 3.1.3.6), encoded by HBJIPAMK_02332 or HBJIPAMK_02961. Rhea 27898, 27899; KEGG R01562; MetaNetX MNXR94935.
- 2',3'-Cyclic GMP + H2O => Guanosine 3 phosphate + H+ in the periplasm. 2',3'-cyclic-nucleotide phosphodiesterase (GMP) (periplasm) (EC 3.1.4.16), encoded by HBJIPAMK_02332. Rhea 27858, 27859; KEGG R05135; MetaNetX MNXR94725.
- Guanosine 3 phosphate + H2O => Guanosine + Phosphate in the periplasm. 3'-nucleotidase (GMP) (periplasm) (EC 3.1.3.6), encoded by HBJIPAMK_02332 or HBJIPAMK_02961. Rhea 27862, 27863; KEGG R02148; MetaNetX MNXR94936.
- AMP + ATP <=> 2 ADP in the cytosol. Adenylate kinase (EC 2.7.4.3), encoded by HBJIPAMK_01627. Rhea 12973, 12974; KEGG R00127; MetaNetX MNXR95450.
- AMP + GTP <=> ADP + GDP in the cytosol. Adentylate kinase (GTP) (EC 2.7.4.10, 2.7.4.4), encoded by HBJIPAMK_01627. Rhea 29863, 29864; MetaNetX MNXR95452.
- ATP => CAMP + Diphosphate in the cytosol. Adenylate cyclase (EC 4.6.1.1), encoded by HBJIPAMK_01067 or HBJIPAMK_04910. Rhea 15389, 15390; KEGG R00089; MetaNetX MNXR95444.
- CAMP + H2O => AMP + H+ in the cytosol. 3',5'-cyclic-nucleotide phosphodiesterase (EC 3.1.4.17, 3.1.4.53), encoded by HBJIPAMK_02331 or HBJIPAMK_02717. Rhea 25277, 25278; KEGG R00191; MetaNetX MNXR95886.
- ADPribose + H2O => AMP + 2 H+ + Alpha-D-Ribose 5-phosphate in the cytosol. ADPribose diphosphatase (EC 3.6.1.13), encoded by HBJIPAMK_01022 or HBJIPAMK_02123 or HBJIPAMK_02676 or HBJIPAMK_03262 or HBJIPAMK_04228 or HBJIPAMK_04586. MetaNetX MNXR95480.
- ATP + H2O + H+ => ITP + Ammonium in the cytosol. ATP amine hydrolysis (spontaneous) (EC 3.5.4.17, 3.5.4.18), spontaneous (no gene). Rhea 13037, 13038; KEGG R00088; MetaNetX MNXR96130.
- AMP + ITP <=> ADP + IDP in the cytosol. Adentylate kinase (ITP), encoded by HBJIPAMK_01627. Rhea 29867, 29868; MetaNetX MNXR95453.
- H2O + ITP => H+ + IDP + Phosphate in the cytosol. Nucleoside-triphosphatase (ITP) (EC 3.6.1.5), encoded by HBJIPAMK_05464. Rhea 28330, 28331; KEGG R00719; MetaNetX MNXR100892.
- H2O + ITP => H+ + IMP + Diphosphate in the cytosol. Nucleoside triphosphate pyrophosphorylase (itp) (EC 3.6.1.-, 3.6.1.8, 3.6.1.9), encoded by HBJIPAMK_02212 or HBJIPAMK_02474. Rhea 29399, 29400; KEGG R00720; MetaNetX MNXR102056.
- H2O + IMP => Inosine + Phosphate in the cytosol. 5'-nucleotidase (IMP) (EC 3.1.3.5, 3.1.3.99), encoded by HBJIPAMK_04614. Rhea 27718, 27719; KEGG R01126; MetaNetX MNXR102030.
- H2O + Inosine => Hypoxanthine + D-Ribose in the cytosol. Inosine hydrolase (EC 3.2.2.1, 3.2.2.2, 3.2.2.8), encoded by HBJIPAMK_03541 or HBJIPAMK_05587. Rhea 16657, 16658; KEGG R01770; MetaNetX MNXR100844.
- H2O + Hypoxanthine + NAD+ => H+ + NADH + Xanthine in the cytosol. Hypoxanthine dehydrogenase (EC 1.17.1.4), encoded by HBJIPAMK_02883 or HBJIPAMK_02884 or HBJIPAMK_02885 or HBJIPAMK_02886 or HBJIPAMK_02887. Rhea 24670, 24671; KEGG R01768; MetaNetX MNXR100747.
- Phosphate + Xanthosine <=> Alpha-D-Ribose 1-phosphate + Xanthine in the cytosol. Purine-nucleoside phosphorylase (Xanthosine) (EC 2.4.2.-, 2.4.2.1), encoded by HBJIPAMK_00112 or HBJIPAMK_00944 or HBJIPAMK_05120. Rhea 27638, 27639; KEGG R02297; MetaNetX MNXR103349.
- Adenosine + Phosphate <=> Adenine + Alpha-D-Ribose 1-phosphate in the cytosol. Purine-nucleoside phosphorylase (Adenosine) (EC 2.4.2.1), encoded by HBJIPAMK_00112 or HBJIPAMK_00944 or HBJIPAMK_01198. Rhea 27642, 27643; KEGG R01561; MetaNetX MNXR103343.
- Adenine + H2O + H+ => Hypoxanthine + Ammonium in the cytosol. Adenine deaminase (EC 3.5.4.2), encoded by HBJIPAMK_01549 or HBJIPAMK_05583. Rhea 23688, 23689; KEGG R01244; MetaNetX MNXR95443.
- Hypoxanthine + 5-Phospho-alpha-D-ribose 1-diphosphate => IMP + Diphosphate in the cytosol. Hypoxanthine phosphoribosyltransferase (Hypoxanthine) (EC 2.4.2.8), encoded by HBJIPAMK_02463. Rhea 17973, 17974; KEGG R01132; MetaNetX MNXR100752.
- Inosine + Phosphate <=> Hypoxanthine + Alpha-D-Ribose 1-phosphate in the cytosol. Purine-nucleoside phosphorylase (Inosine) (EC 2.4.2.1, 2.4.2.15), encoded by HBJIPAMK_00112 or HBJIPAMK_00944 or HBJIPAMK_05120. Rhea 27646, 27647; KEGG R01863; MetaNetX MNXR103347.
- Deoxyinosine + Phosphate <=> 2-Deoxy-D-ribose 1-phosphate + Hypoxanthine in the cytosol. Purine-nucleoside phosphorylase (Deoxyinosine) (EC 2.4.2.1, 2.4.2.4), encoded by HBJIPAMK_00112 or HBJIPAMK_00944 or HBJIPAMK_05120. Rhea 27750, 27751; KEGG R02748; MetaNetX MNXR103348.
- Deoxyuridine + Phosphate <=> 2-Deoxy-D-ribose 1-phosphate + Uracil in the cytosol. Deoxyuridine phosphorylase (EC 2.4.2.1, 2.4.2.2, 2.4.2.3, 2.4.2.4), encoded by HBJIPAMK_00113 or HBJIPAMK_00944 or HBJIPAMK_05120. Rhea 22824, 22825; KEGG R02484; MetaNetX MNXR97818.
- Deoxyadenosine + Phosphate <=> 2-Deoxy-D-ribose 1-phosphate + Adenine in the cytosol. Purine-nucleoside phosphorylase (Deoxyadenosine) (EC 2.4.2.1), encoded by HBJIPAMK_00112 or HBJIPAMK_00944 or HBJIPAMK_05120. Rhea 27742, 27743; KEGG R02557; MetaNetX MNXR103344.
- Deoxyguanosine + Phosphate <=> 2-Deoxy-D-ribose 1-phosphate + Guanine in the cytosol. Purine-nucleoside phosphorylase (Deoxyguanosine) (EC 2.4.2.1, 2.4.2.4), encoded by HBJIPAMK_00112 or HBJIPAMK_00944 or HBJIPAMK_05120. Rhea 27738, 27739; KEGG R01969; MetaNetX MNXR103346.
- Phosphate + Thymidine <=> 2-Deoxy-D-ribose 1-phosphate + Thymine in the cytosol. Thymidine phosphorylase (EC 2.4.2.2, 2.4.2.4), encoded by HBJIPAMK_00113. Rhea 16037, 16038; KEGG R01570; MetaNetX MNXR104887.
- Guanine + H2O + H+ => Ammonium + Xanthine in the cytosol. Guanine deaminase (EC 3.5.4.3), encoded by HBJIPAMK_04267. Rhea 14665, 14666; KEGG R01676; MetaNetX MNXR100464.
- H2O + NAD+ + Xanthine => H+ + NADH + Urate in the cytosol. Xanthine dehydrogenase (EC 1.17.1.4), encoded by HBJIPAMK_02883 or HBJIPAMK_02884 or HBJIPAMK_02885 or HBJIPAMK_02886 or HBJIPAMK_02887. Rhea 16669, 16670; KEGG R02103; MetaNetX MNXR105225.
- 5-Phospho-alpha-D-ribose 1-diphosphate + Xanthine => Diphosphate + Xanthosine 5'-phosphate in the cytosol. Xanthine phosphoribosyltransferase (EC 2.4.2.22, 2.4.2.8), encoded by HBJIPAMK_03422 or HBJIPAMK_03750. Rhea 10800, 10801; KEGG R02142; MetaNetX MNXR105243.
- H2O + Xanthosine 5'-phosphate => Phosphate + Xanthosine in the cytosol. 5'-nucleotidase (XMP) (EC 3.1.3.5), encoded by HBJIPAMK_02332 or HBJIPAMK_04136 or HBJIPAMK_04614 or HBJIPAMK_05065. Rhea 28530, 28531; KEGG R02719; MetaNetX MNXR102029.
- H2O + Xanthosine => D-Ribose + Xanthine in the cytosol. Xanthosine hydrolase (EC 3.2.2.1), encoded by HBJIPAMK_03541 or HBJIPAMK_05587. Rhea 27994, 27995; KEGG R02143; MetaNetX MNXR105245.
- Guanine + 5-Phospho-alpha-D-ribose 1-diphosphate => GMP + Diphosphate in the cytosol. Guanine phosphoribosyltransferase (EC 2.4.2.22, 2.4.2.7, 2.4.2.8), encoded by HBJIPAMK_02463. Rhea 25424, 25425; KEGG R01229; MetaNetX MNXR100409.
- ATP + GMP <=> ADP + GDP in the cytosol. Guanylate kinase (GMP:ATP) (EC 2.7.4.8), encoded by HBJIPAMK_02947. Rhea 20780, 20781; KEGG R00332; MetaNetX MNXR100144.
- GMP + H2O => Guanosine + Phosphate in the cytosol. 5'-nucleotidase (GMP) (EC 3.1.3.5), encoded by HBJIPAMK_02332 or HBJIPAMK_04136 or HBJIPAMK_04614 or HBJIPAMK_05065. Rhea 27714, 27715; KEGG R01227; MetaNetX MNXR100381.
- Guanosine + Phosphate <=> Guanine + Alpha-D-Ribose 1-phosphate in the cytosol. Purine-nucleoside phosphorylase (Guanosine) (EC 2.4.2.1, 2.4.2.15), encoded by HBJIPAMK_00112 or HBJIPAMK_00944 or HBJIPAMK_05120. Rhea 13233, 13234; KEGG R02147; MetaNetX MNXR103345.
- Phosphate + Uridine <=> Alpha-D-Ribose 1-phosphate + Uracil in the cytosol. Pyrimidine-nucleoside phosphorylase (uracil) (EC 2.4.2.2, 2.4.2.3), encoded by HBJIPAMK_00113 or HBJIPAMK_05120. Rhea 24388, 24389; KEGG R01876; MetaNetX MNXR103377.
- H+ + NADH + O2 + Uracil => NAD+ + Ureidoacrylate peracid in the cytosol. Pyrimidine oxygenase, encoded by HBJIPAMK_03824. MetaNetX MNXR103383.
- H2O + Ureidoacrylate peracid => Carbamate + H+ + Peroxyaminoacrylate in the cytosol. Peroxyureidoacrylate hydrolase (EC 3.5.1.110), encoded by HBJIPAMK_02090. Rhea 31591, 31592; KEGG R09947; MetaNetX MNXR105143.
- Carbamate + 2 H+ => CO2 + Ammonium in the cytosol. Carbamate deaminase (EC 3.5.1.110, 4.2.1.104), spontaneous (no gene). Rhea 15649, 15650; KEGG R07316; MetaNetX MNXR96481.
- NADH + Peroxyaminoacrylate => 3-Aminoacrylate + H2O + NAD+ in the cytosol. Peroxyaminoacrylate reductase, encoded by HBJIPAMK_05427. MetaNetX MNXR103056.
- 3-Aminoacrylate + H2O + H+ => Malonate semialdehyde + Ammonium in the cytosol. 3-aminoacrylate hydrolase (EC 3.5.1.-), encoded by HBJIPAMK_03379 or HBJIPAMK_03384. Rhea 34947, 34948; KEGG R09983; MetaNetX MNXR94854.
- 5-Phospho-alpha-D-ribose 1-diphosphate + Uracil => Diphosphate + UMP in the cytosol. Uracil phosphoribosyltransferase (EC 2.4.2.9), encoded by HBJIPAMK_01748 or HBJIPAMK_03899. Rhea 13017, 13018; KEGG R00966; MetaNetX MNXR105142.
- H2O + UMP => Phosphate + Uridine in the cytosol. 5'-nucleotidase (UMP) (EC 3.1.3.5), encoded by HBJIPAMK_02332 or HBJIPAMK_04136 or HBJIPAMK_04262 or HBJIPAMK_04614 or HBJIPAMK_05962. Rhea 29359, 29360; KEGG R00963; MetaNetX MNXR102032.
- ATP + Uridine => ADP + H+ + UMP in the cytosol. Uridine kinase  ATPUridine (EC 2.7.1.213, 2.7.1.48), encoded by HBJIPAMK_06207. Rhea 16825, 16826; KEGG R00964; MetaNetX MNXR105162.
- ATP + UMP <=> ADP + UDP in the cytosol. UMP kinase (EC 2.7.4.14, 2.7.4.22, 2.7.4.4), encoded by HBJIPAMK_00259 or HBJIPAMK_02482 or HBJIPAMK_03493. Rhea 24400, 24401; KEGG R00158; MetaNetX MNXR105118.
- GTP + Uridine => GDP + H+ + UMP in the cytosol. Uridine kinase (GTP:Uridine) (EC 2.7.1.48), encoded by HBJIPAMK_06207. Rhea 27650, 27651; KEGG R00968; MetaNetX MNXR105163.
- Adenine + 5-Phospho-alpha-D-ribose 1-diphosphate => AMP + Diphosphate in the cytosol. Adenine phosphoribosyltransferase (EC 2.4.2.7, 2.4.2.8), encoded by HBJIPAMK_02727 or HBJIPAMK_04642. Rhea 16609, 16610; KEGG R00190; MetaNetX MNXR95482.
- Cytosine + H2O + H+ => Ammonium + Uracil in the cytosol. Cytosine deaminase (EC 3.5.4.1), encoded by HBJIPAMK_00974 or HBJIPAMK_04267 or HBJIPAMK_06145. Rhea 20605, 20606; KEGG R00974; MetaNetX MNXR96927.
- ATP + CMP <=> ADP + CDP in the cytosol. Cytidylate kinase (CMP) (EC 2.7.4.14, 2.7.4.25), encoded by HBJIPAMK_03493. Rhea 11600, 11601; KEGG R00512; MetaNetX MNXR97047.
- CDP + H2O => CMP + H+ + Phosphate in the cytosol. CDP phosphohydrolase (EC 3.6.1.5, 3.6.1.6), encoded by HBJIPAMK_01876. KEGG R00514; MetaNetX MNXR96559.
- ATP + CDP <=> ADP + CTP in the cytosol. Nucleoside-diphosphate kinase (ATP:CDP) (EC 2.7.4.6), encoded by HBJIPAMK_04623. Rhea 25237, 25238; KEGG R00570; MetaNetX MNXR101936.
- CTP + H2O => CDP + H+ + Phosphate in the cytosol. Nucleoside-triphosphatase (CTP) (EC 3.6.1.15, 3.6.1.5), encoded by HBJIPAMK_02213 or HBJIPAMK_05464. Rhea 29387, 29388; KEGG R00569; MetaNetX MNXR102045.
- CDP + H+ + Phosphoenolpyruvate => CTP + Pyruvate in the cytosol. Pyruvate kinase(4) (EC 2.7.1.40), encoded by HBJIPAMK_03004. KEGG R00572; MetaNetX MNXR103373.
- CTP + H2O => CMP + H+ + Diphosphate in the cytosol. Nucleoside triphosphate pyrophosphorylase (ctp) (EC 3.6.1.65, 3.6.1.8, 3.6.1.9), encoded by HBJIPAMK_00878 or HBJIPAMK_00885 or HBJIPAMK_02474 or HBJIPAMK_05530. Rhea 27762, 27763; KEGG R00515; MetaNetX MNXR102053.
- CTP + Reduced thioredoxin => DCTP + H2O + Oxidized thioredoxin in the cytosol. Ribonucleoside triphosphate reductase  CTP (EC 1.17.4.2), encoded by HBJIPAMK_03132 or HBJIPAMK_03289. KEGG R02022; MetaNetX MNXR104076.
- DCTP + H2O + H+ => DUTP + Ammonium in the cytosol. DCTP deaminase (EC 3.5.4.13), encoded by HBJIPAMK_02008 or HBJIPAMK_02609. Rhea 22680, 22681; KEGG R02325; MetaNetX MNXR97201.
- DUTP + H2O => DUMP + H+ + Diphosphate in the cytosol. DUTP diphosphatase (EC 3.6.1.-, 3.6.1.23, 3.6.1.9), encoded by HBJIPAMK_00837 or HBJIPAMK_00885 or HBJIPAMK_03845 or HBJIPAMK_05009. Rhea 10248, 10249; KEGG R02100; MetaNetX MNXR97822.
- DUMP + H2O => Deoxyuridine + Phosphate in the cytosol. 5'-nucleotidase (dUMP) (EC 3.1.3.5, 3.1.3.89), encoded by HBJIPAMK_02332 or HBJIPAMK_03095 or HBJIPAMK_04262 or HBJIPAMK_05962. Rhea 29355, 29356; KEGG R02102; MetaNetX MNXR102028.
- ATP + Deoxyuridine => ADP + DUMP + H+ in the cytosol. Deoxyuridine kinase (ATP:Deoxyuridine) (EC 2.7.1.145, 2.7.1.21), encoded by HBJIPAMK_02111. Rhea 28206, 28207; KEGG R02099; MetaNetX MNXR97817.
- DUMP + 5,10-Methylenetetrahydrofolate => 7,8-Dihydrofolate + DTMP in the cytosol. Thymidylate synthase (EC 2.1.1.45), encoded by HBJIPAMK_03650. Rhea 12104, 12105; KEGG R02101; MetaNetX MNXR104889.
- ATP + DTMP <=> ADP + DTDP in the cytosol. DTMP kinase (EC 2.7.4.12, 2.7.4.13, 2.7.4.9), encoded by HBJIPAMK_02708. Rhea 13517, 13518; KEGG R02094; MetaNetX MNXR97804.
- ATP + DTDP <=> ADP + DTTP in the cytosol. Nucleoside-diphosphate kinase (ATP:dTDP) (EC 2.7.4.6), encoded by HBJIPAMK_04623. Rhea 27682, 27683; KEGG R02093; MetaNetX MNXR101937.
- DTTP + H2O => DTMP + H+ + Diphosphate in the cytosol. Nucleoside triphosphate pyrophosphorylase (dttp) (EC 3.6.1.19, 3.6.1.9), encoded by HBJIPAMK_00837 or HBJIPAMK_00885 or HBJIPAMK_02474 or HBJIPAMK_02602 or HBJIPAMK_05009. Rhea 28534, 28535; KEGG R11323; MetaNetX MNXR97809.
- DTMP + H2O => Phosphate + Thymidine in the cytosol. 5'-nucleotidase (dTMP) (EC 3.1.3.35, 3.1.3.5, 3.1.3.89), encoded by HBJIPAMK_02332 or HBJIPAMK_03095 or HBJIPAMK_04136 or HBJIPAMK_04262 or HBJIPAMK_04614 or HBJIPAMK_05962. Rhea 11080, 11081; KEGG R01569; MetaNetX MNXR102035.
- ATP + Thymidine => ADP + DTMP + H+ in the cytosol. Thymidine kinase (ATP:thymidine) (EC 2.7.1.145, 2.7.1.21), encoded by HBJIPAMK_02111. Rhea 19129, 19130; KEGG R01567; MetaNetX MNXR104885.
- ATP + DUMP <=> ADP + DUDP in the cytosol. Uridylate kinase (dUMP) (EC 2.7.4.13, 2.7.4.4, 2.7.4.9), encoded by HBJIPAMK_00259 or HBJIPAMK_02256 or HBJIPAMK_02482. Rhea 30655, 30656; KEGG R02098; MetaNetX MNXR105160.
- ATP + DUDP <=> ADP + DUTP in the cytosol. Nucleoside-diphosphate kinase (ATP:dUDP) (EC 2.7.4.6), encoded by HBJIPAMK_04623. Rhea 28582, 28583; KEGG R02331; MetaNetX MNXR101938.
- ATP + DCDP <=> ADP + DCTP in the cytosol. Nucleoside-diphosphate kinase (ATP:dCDP) (EC 2.7.4.6), encoded by HBJIPAMK_04623. Rhea 27678, 27679; KEGG R02326; MetaNetX MNXR101939.
- DCTP + H2O => DCMP + H+ + Diphosphate in the cytosol. Nucleoside triphosphate pyrophosphorylase (dctp) (EC 3.6.1.12, 3.6.1.65, 3.6.1.9), encoded by HBJIPAMK_00837 or HBJIPAMK_00878 or HBJIPAMK_00885 or HBJIPAMK_02474 or HBJIPAMK_05009 or HBJIPAMK_05530. Rhea 22636, 22637; KEGG R01668; MetaNetX MNXR97203.
- ATP + DCMP <=> ADP + DCDP in the cytosol. Cytidylate kinase (dCMP) (EC 2.7.4.13, 2.7.4.14, 2.7.4.25), encoded by HBJIPAMK_03493. Rhea 25094, 25095; KEGG R01665; MetaNetX MNXR97053.
- DCMP + H2O => Deoxycytidine + Phosphate in the cytosol. 5'-nucleotidase (dCMP) (EC 3.1.3.5, 3.1.3.89), encoded by HBJIPAMK_02332 or HBJIPAMK_03095 or HBJIPAMK_04136 or HBJIPAMK_04614. Rhea 29363, 29364; KEGG R01664; MetaNetX MNXR102033.
- Deoxycytidine + H2O + H+ => Deoxyuridine + Ammonium in the cytosol. Deoxycytidine deaminase (EC 3.5.4.5), encoded by HBJIPAMK_01241 or HBJIPAMK_02609 or HBJIPAMK_04272. Rhea 13433, 13434; KEGG R02485; MetaNetX MNXR97207.
- CTP + Flavodoxin (reduced) - obsolete => DCTP + Flavodoxin (oxidized) - obsolete + H2O in the cytosol. Ribonucleoside-triphosphate reductase (CTP) (flavodoxin), encoded by HBJIPAMK_03289. MetaNetX MNXR104077.
- CDP + Reduced thioredoxin => DCDP + H2O + Oxidized thioredoxin in the cytosol. Ribonucleoside-diphosphate reductase (CDP) (EC 1.17.4.1), encoded by HBJIPAMK_01421 or HBJIPAMK_01422 or HBJIPAMK_02034 or HBJIPAMK_03132 or HBJIPAMK_04775 or HBJIPAMK_05593 or HBJIPAMK_06042 or (HBJIPAMK_01420 and HBJIPAMK_01422) or (HBJIPAMK_04774 and HBJIPAMK_04775). KEGG R02024; MetaNetX MNXR104064.
- CDP + Glutaredoxin (reduced) => DCDP + Glutaredoxin (oxidized) + H2O in the cytosol. Ribonucleoside-diphosphate reductase (CDP) (glutaredoxin), encoded by HBJIPAMK_01721. MetaNetX MNXR104065.
- 2 GTP => Cyclic diguanosine monophosphate + 2 Diphosphate in the cytosol. Diguanylate cyclase, encoded by HBJIPAMK_01357 or HBJIPAMK_02277 or HBJIPAMK_02645 or HBJIPAMK_03344 or HBJIPAMK_03918 or HBJIPAMK_04343 or HBJIPAMK_04720 or HBJIPAMK_05458. MetaNetX MNXR97353.
- GTP + H2O + H+ => Ammonium + XTP in the cytosol. GTP amine hydrolysis (spontaneous), spontaneous (no gene). MetaNetX MNXR100459.
- H2O + XTP => H+ + Diphosphate + Xanthosine 5'-phosphate in the cytosol. Nucleoside triphosphate pyrophosphorylase (xtp) (EC 3.6.1.-, 3.6.1.66), encoded by HBJIPAMK_02212. Rhea 28610, 28611; KEGG R02720; MetaNetX MNXR102051.
- GTP => 3',5'-Cyclic GMP + Diphosphate in the cytosol. Guanylate cyclase (EC 4.6.1.1, 4.6.1.2), encoded by HBJIPAMK_01067 or HBJIPAMK_03344 or HBJIPAMK_04550 or HBJIPAMK_04720. Rhea 13665, 13666; KEGG R00434; MetaNetX MNXR100463.
- 3',5'-Cyclic GMP + H2O => GMP + H+ in the cytosol. 3',5'-cyclic-nucleotide phosphodiesterase (EC 3.1.4.17, 3.1.4.35), encoded by HBJIPAMK_02717 or HBJIPAMK_03918 or HBJIPAMK_04720 or HBJIPAMK_05458. Rhea 16957, 16958; KEGG R01234; MetaNetX MNXR100078.
- 5-Phosphoguanylyl(3->5)guanosine + H2O => 2 GMP + H+ in the cytosol. Linear diguanylate phosphodiesterase, no gene assigned. MetaNetX MNXR101036.
- GDP + H2O => GMP + H+ + Phosphate in the cytosol. Nucleoside diphosphatase  GDP (EC 3.6.1.42, 3.6.1.5, 3.6.1.6), encoded by HBJIPAMK_01876 or HBJIPAMK_06056. Rhea 22156, 22157; KEGG R00328; MetaNetX MNXR101928.
- H2O + UDP => H+ + Phosphate + UMP in the cytosol. Nucleoside diphosphatase  UDP (EC 3.1.3.2, 3.6.1.5, 3.6.1.6, 3.6.1.9), encoded by HBJIPAMK_01876. KEGG R00155; MetaNetX MNXR101931.
- ATP + GDP <=> ADP + GTP in the cytosol. Nucleoside-diphosphate kinase (ATP:GDP) (EC 2.7.4.6), encoded by HBJIPAMK_04623. Rhea 27686, 27687; KEGG R00330; MetaNetX MNXR96119.
- ATP + UDP <=> ADP + UTP in the cytosol. Nucleoside-diphosphate kinase (ATP:UDP) (EC 2.7.4.6), encoded by HBJIPAMK_04623. Rhea 25098, 25099; KEGG R00156; MetaNetX MNXR101935.
- H2O + UTP => H+ + Diphosphate + UMP in the cytosol. Nucleoside triphosphate pyrophosphorylase (utp) (EC 3.6.1.8, 3.6.1.9), encoded by HBJIPAMK_02474 or HBJIPAMK_02602. Rhea 29395, 29396; KEGG R00662; MetaNetX MNXR102055.
- Reduced thioredoxin + UTP => DUTP + H2O + Oxidized thioredoxin in the cytosol. Ribonucleoside triphosphate reductase  UTP (EC 1.17.4.2), encoded by HBJIPAMK_03132 or HBJIPAMK_03289. KEGG R02023; MetaNetX MNXR104079.
- Flavodoxin (reduced) - obsolete + UTP => DUTP + Flavodoxin (oxidized) - obsolete + H2O in the cytosol. Ribonucleoside-triphosphate reductase (UTP) (flavodoxin), encoded by HBJIPAMK_03289. MetaNetX MNXR104080.
- ATP + H+ + Nicotinate D-ribonucleotide <=> Deamino-NAD+ + Diphosphate in the cytosol. Nicotinate-nucleotide adenylyltransferase (EC 2.7.7.1, 2.7.7.18), encoded by HBJIPAMK_05215. Rhea 22860, 22861; KEGG R03005; MetaNetX MNXR101978.
- H2O + Xanthosine 5'-phosphate => Phosphate + Xanthosine in the periplasm. 5'-nucleotidase (XMP) (EC 3.1.3.5), encoded by HBJIPAMK_01133. Rhea 28530, 28531; KEGG R02719; MetaNetX MNXR102029.
- H2O + IMP => Inosine + Phosphate in the periplasm. 5'-nucleotidase (IMP) (EC 3.1.3.5, 3.1.3.99), encoded by HBJIPAMK_01133. Rhea 27718, 27719; KEGG R01126; MetaNetX MNXR102030.
- DIMP C10H12N4O7P + H2O => Deoxyinosine + Phosphate in the periplasm. 5'-nucleotidase (dIMP) (periplasm), encoded by HBJIPAMK_01133. Rhea 29383, 29384; MetaNetX MNXR102031.
- DUMP + H2O => Deoxyuridine + Phosphate in the periplasm. 5'-nucleotidase (dUMP) (EC 3.1.3.5, 3.1.3.89), encoded by HBJIPAMK_01133. Rhea 29355, 29356; KEGG R02102; MetaNetX MNXR102028.
- H2O + UMP => Phosphate + Uridine in the periplasm. 5'-nucleotidase (UMP) (EC 3.1.3.5), encoded by HBJIPAMK_01133 or HBJIPAMK_02961. Rhea 29359, 29360; KEGG R00963; MetaNetX MNXR102032.
- DCMP + H2O => Deoxycytidine + Phosphate in the periplasm. 5'-nucleotidase (dCMP) (EC 3.1.3.5, 3.1.3.89), encoded by HBJIPAMK_01133. Rhea 29363, 29364; KEGG R01664; MetaNetX MNXR102033.
- CMP + H2O => Cytidine + Phosphate in the cytosol. 5'-nucleotidase (CMP) (EC 3.1.3.5, 3.1.3.91), encoded by HBJIPAMK_02332 or HBJIPAMK_04136 or HBJIPAMK_04614. Rhea 29367, 29368; KEGG R00511; MetaNetX MNXR102034.
- Cytidine + H2O + H+ => Ammonium + Uridine in the cytosol. Cytidine deaminase (EC 3.5.4.5), encoded by HBJIPAMK_01241 or HBJIPAMK_04272. Rhea 16069, 16070; KEGG R01878; MetaNetX MNXR97039.
- ATP + Cytidine => ADP + CMP + H+ in the cytosol. ATP:cytidine 5'-phosphotransferase (EC 2.7.1.213, 2.7.1.48), encoded by HBJIPAMK_06207. Rhea 24674, 24675; KEGG R00513; MetaNetX MNXR97041.
- Cytidine + GTP => CMP + GDP + H+ in the cytosol. Cytidine kinase (GTP) (EC 2.7.1.213, 2.7.1.48), encoded by HBJIPAMK_06207. Rhea 28162, 28163; KEGG R00517; MetaNetX MNXR97042.
- CMP + H2O => Cytidine + Phosphate in the periplasm. 5'-nucleotidase (CMP) (EC 3.1.3.5, 3.1.3.91), encoded by HBJIPAMK_01133 or HBJIPAMK_02961. Rhea 29367, 29368; KEGG R00511; MetaNetX MNXR102034.
- DTMP + H2O => Phosphate + Thymidine in the periplasm. 5'-nucleotidase (dTMP) (EC 3.1.3.35, 3.1.3.5, 3.1.3.89), encoded by HBJIPAMK_01133. Rhea 11080, 11081; KEGG R01569; MetaNetX MNXR102035.
- DAMP + H2O => Deoxyadenosine + Phosphate in the periplasm. 5'-nucleotidase (dAMP) (EC 3.1.3.5, 3.1.3.89), encoded by HBJIPAMK_01133. Rhea 29371, 29372; KEGG R02088; MetaNetX MNXR102036.
- AMP + H2O => Adenosine + Phosphate in the cytosol. 5'-nucleotidase (AMP) (EC 3.1.3.5), encoded by HBJIPAMK_02332 or HBJIPAMK_04136 or HBJIPAMK_04614 or HBJIPAMK_05065. Rhea 29375, 29376; KEGG R00183; MetaNetX MNXR102037.
- Adenosine + H2O + H+ => Inosine + Ammonium in the cytosol. Adenosine deaminase (EC 3.5.4.4), encoded by HBJIPAMK_04267. Rhea 24408, 24409; KEGG R01560; MetaNetX MNXR95432.
- Adenosine + ATP => ADP + AMP + H+ in the cytosol. Adenosine kinase (EC 2.7.1.20, 2.7.1.74), encoded by HBJIPAMK_01627 or HBJIPAMK_03217. Rhea 20824, 20825; KEGG R00185; MetaNetX MNXR95456.
- AMP + H2O => Adenosine + Phosphate in the periplasm. 5'-nucleotidase (AMP) (EC 3.1.3.5), encoded by HBJIPAMK_01133 or HBJIPAMK_02961. Rhea 29375, 29376; KEGG R00183; MetaNetX MNXR102037.
- DGMP + H2O => Deoxyguanosine + Phosphate in the periplasm. 5'-nucleotidase (dGMP) (EC 3.1.3.5, 3.1.3.89), encoded by HBJIPAMK_01133. Rhea 29379, 29380; KEGG R01968; MetaNetX MNXR102038.
- GMP + H2O => Guanosine + Phosphate in the periplasm. 5'-nucleotidase (GMP) (EC 3.1.3.5), encoded by HBJIPAMK_01133 or HBJIPAMK_02961. Rhea 27714, 27715; KEGG R01227; MetaNetX MNXR100381.
- GTP + H2O => GDP + H+ + Phosphate in the cytosol. Nucleoside-triphosphatase (GTP) (EC 3.6.1.15, 3.6.1.5, 3.6.5.1, 3.6.5.2, 3.6.5.3, 3.6.5.4, 3.6.5.5, 3.6.5.6), encoded by HBJIPAMK_00116 or HBJIPAMK_00711 or HBJIPAMK_01651 or HBJIPAMK_02669 or HBJIPAMK_03836 or HBJIPAMK_04056 or HBJIPAMK_05464 or (HBJIPAMK_00516 and HBJIPAMK_01650 and HBJIPAMK_01651 and HBJIPAMK_02620). Rhea 19669, 19670; KEGG R00335; MetaNetX MNXR102043.
- GTP + H2O => GMP + H+ + Diphosphate in the cytosol. Nucleoside triphosphate pyrophosphorylase (gtp) (EC 3.6.1.-, 3.6.1.8, 3.6.1.9), encoded by HBJIPAMK_00837 or HBJIPAMK_02474 or HBJIPAMK_04775 or HBJIPAMK_05039. Rhea 29391, 29392; KEGG R00426; MetaNetX MNXR102052.
- ATP + H2O => AMP + H+ + Diphosphate in the cytosol. Nucleoside triphosphate pyrophosphorylase (atp) (EC 3.6.1.8, 3.6.1.9), encoded by HBJIPAMK_02474. Rhea 14245, 14246; KEGG R00087; MetaNetX MNXR102054.
- H+ + Phosphoenolpyruvate + UDP => Pyruvate + UTP in the cytosol. Pyruvate kinase(2) (EC 2.7.1.40), encoded by HBJIPAMK_03004. KEGG R00659; MetaNetX MNXR103372.
- GDP + H+ + Phosphoenolpyruvate => GTP + Pyruvate in the cytosol. Pyruvate kinase(3) (EC 2.7.1.40), encoded by HBJIPAMK_03004. Rhea 30295, 30296; KEGG R00430; MetaNetX MNXR100460.
- ADP + Reduced thioredoxin => DADP + H2O + Oxidized thioredoxin in the cytosol. Ribonucleoside-diphosphate reductase (ADP) (EC 1.17.4.1), encoded by HBJIPAMK_01421 or HBJIPAMK_01422 or HBJIPAMK_02034 or HBJIPAMK_03132 or HBJIPAMK_04775 or HBJIPAMK_05593 or HBJIPAMK_06042 or (HBJIPAMK_01420 and HBJIPAMK_01422) or (HBJIPAMK_04774 and HBJIPAMK_04775). KEGG R02017; MetaNetX MNXR104060.
- ATP + DAMP <=> ADP + DADP in the cytosol. Deoxyadenylate kinase (EC 2.7.4.11, 2.7.4.13, 2.7.4.3), encoded by HBJIPAMK_01627. Rhea 23100, 23101; KEGG R01547; MetaNetX MNXR96117.
- ATP + DADP <=> ADP + DATP in the cytosol. Nucleoside-diphosphate kinase (ATP:dADP) (EC 2.7.4.6), encoded by HBJIPAMK_04623. Rhea 27674, 27675; KEGG R01137; MetaNetX MNXR101940.
- DATP + H2O + H+ => DITP(4-) + Ammonium in the cytosol. DATP amine hydrolysis (spontaneous), spontaneous (no gene). MetaNetX MNXR97174.
- DITP(4-) + H2O => DIMP C10H12N4O7P + H+ + Diphosphate in the cytosol. Nucleoside triphosphate pyrophosphorylase (ditp) (EC 3.6.1.-, 3.6.1.66), encoded by HBJIPAMK_02212 or HBJIPAMK_02474. Rhea 28342, 28343; KEGG R03531; MetaNetX MNXR102050.
- DIMP C10H12N4O7P + H2O => Deoxyinosine + Phosphate in the cytosol. 5'-nucleotidase (dIMP), encoded by HBJIPAMK_03095. Rhea 29383, 29384; MetaNetX MNXR102031.
- DATP + H2O => DAMP + H+ + Diphosphate in the cytosol. Nucleoside triphosphate pyrophosphorylase (datp) (EC 3.6.1.19, 3.6.1.9), encoded by HBJIPAMK_00884 or HBJIPAMK_02474. Rhea 28334, 28335; MetaNetX MNXR97173.
- DAMP + H2O => Deoxyadenosine + Phosphate in the cytosol. 5'-nucleotidase (dAMP) (EC 3.1.3.5, 3.1.3.89), encoded by HBJIPAMK_01133 or HBJIPAMK_02332 or HBJIPAMK_03095 or HBJIPAMK_04614 or HBJIPAMK_05065. Rhea 29371, 29372; KEGG R02088; MetaNetX MNXR102036.
- Deoxyadenosine + H2O + H+ => Deoxyinosine + Ammonium in the cytosol. Deoxyadenosine deaminase (EC 3.5.4.4), encoded by HBJIPAMK_04267. Rhea 28190, 28191; KEGG R02556; MetaNetX MNXR97076.
- ADP + Glutaredoxin (reduced) => DADP + Glutaredoxin (oxidized) + H2O in the cytosol. Ribonucleoside-diphosphate reductase (ADP) (glutaredoxin), encoded by HBJIPAMK_01721. MetaNetX MNXR104061.
- GDP + Reduced thioredoxin => DGDP + H2O + Oxidized thioredoxin in the cytosol. Ribonucleoside-diphosphate reductase (GDP) (EC 1.17.4.1), encoded by HBJIPAMK_01421 or HBJIPAMK_01422 or HBJIPAMK_02034 or HBJIPAMK_03132 or HBJIPAMK_04775 or HBJIPAMK_05593 or HBJIPAMK_06042 or (HBJIPAMK_01420 and HBJIPAMK_01422) or (HBJIPAMK_04774 and HBJIPAMK_04775). KEGG R02019; MetaNetX MNXR104062.
- ATP + DGMP <=> ADP + DGDP in the cytosol. Deoxyguanylate kinase (dGMP:ATP) (EC 2.7.4.12, 2.7.4.13, 2.7.4.8), encoded by HBJIPAMK_02947. Rhea 12697, 12698; KEGG R02090; MetaNetX MNXR97320.
- ATP + DGDP <=> ADP + DGTP in the cytosol. Nucleoside-diphosphate kinase (ATP:dGDP) (EC 2.7.4.6), encoded by HBJIPAMK_04623. Rhea 27690, 27691; KEGG R01857; MetaNetX MNXR96118.
- DGTP + H2O => DGMP + H+ + Diphosphate in the cytosol. Nucleoside triphosphate pyrophosphorylase (dgtp) (EC 3.6.1.-, 3.6.1.19, 3.6.1.9), encoded by HBJIPAMK_00837 or HBJIPAMK_02474 or HBJIPAMK_05039. Rhea 28362, 28363; KEGG R01855; MetaNetX MNXR102049.
- DGMP + H2O => Deoxyguanosine + Phosphate in the cytosol. 5'-nucleotidase (dGMP) (EC 3.1.3.5, 3.1.3.89), encoded by HBJIPAMK_02332 or HBJIPAMK_03095 or HBJIPAMK_04136 or HBJIPAMK_04614 or HBJIPAMK_05065. Rhea 29379, 29380; KEGG R01968; MetaNetX MNXR102038.
- DGTP + H2O => Deoxyguanosine + Inorganic triphosphate in the cytosol. Nucleoside triphosphate tripolyhydrolase (EC 3.1.5.1), encoded by HBJIPAMK_05028. Rhea 15193, 15194; KEGG R01856; MetaNetX MNXR102057.
- GDP + Glutaredoxin (reduced) => DGDP + Glutaredoxin (oxidized) + H2O in the cytosol. Ribonucleoside-diphosphate reductase (GDP) (glutaredoxin), encoded by HBJIPAMK_01721. MetaNetX MNXR104063.
- Reduced thioredoxin + UDP => DUDP + H2O + Oxidized thioredoxin in the cytosol. Ribonucleoside-diphosphate reductase (UDP) (EC 1.17.4.1), encoded by HBJIPAMK_01421 or HBJIPAMK_01422 or HBJIPAMK_02034 or HBJIPAMK_03132 or HBJIPAMK_05593 or HBJIPAMK_06042 or (HBJIPAMK_01420 and HBJIPAMK_01422) or (HBJIPAMK_04774 and HBJIPAMK_04775). KEGG R02018; MetaNetX MNXR104066.
- Glutaredoxin (reduced) + UDP => DUDP + Glutaredoxin (oxidized) + H2O in the cytosol. Ribonucleoside-diphosphate reductase (UDP) (glutaredoxin), encoded by HBJIPAMK_01721. MetaNetX MNXR104067.
- ATP + Reduced thioredoxin => DATP + H2O + Oxidized thioredoxin in the cytosol. Ribonucleoside triphosphate reductase  ATP (EC 1.17.4.2), encoded by HBJIPAMK_03132 or HBJIPAMK_03289. KEGG R02014; MetaNetX MNXR104070.
- ATP + Flavodoxin (reduced) - obsolete => DATP + Flavodoxin (oxidized) - obsolete + H2O in the cytosol. Ribonucleoside-triphosphate reductase (ATP) (flavodoxin), encoded by HBJIPAMK_03289. MetaNetX MNXR104071.
- GTP + Reduced thioredoxin => DGTP + H2O + Oxidized thioredoxin in the cytosol. Ribonucleoside triphosphate reductase  GTP (EC 1.17.4.2), encoded by HBJIPAMK_03132 or HBJIPAMK_03289. KEGG R02020; MetaNetX MNXR104073.
- Flavodoxin (reduced) - obsolete + GTP => DGTP + Flavodoxin (oxidized) - obsolete + H2O in the cytosol. Ribonucleoside-triphosphate reductase (GTP) (flavodoxin), encoded by HBJIPAMK_03289. MetaNetX MNXR104074.

Genes: HBJIPAMK_02332, HBJIPAMK_03379, HBJIPAMK_03384, HBJIPAMK_02961, HBJIPAMK_04267, HBJIPAMK_01549, HBJIPAMK_05583, HBJIPAMK_01627, HBJIPAMK_01067, HBJIPAMK_04910, HBJIPAMK_03217, HBJIPAMK_01022, HBJIPAMK_02123, HBJIPAMK_02676, HBJIPAMK_03262, HBJIPAMK_04228, HBJIPAMK_04586, HBJIPAMK_02727, HBJIPAMK_04642, HBJIPAMK_01876, HBJIPAMK_00974, HBJIPAMK_06145, HBJIPAMK_01241, HBJIPAMK_04272, HBJIPAMK_06207, HBJIPAMK_03493, HBJIPAMK_02008, HBJIPAMK_02609, HBJIPAMK_02947, HBJIPAMK_01357, HBJIPAMK_02277, HBJIPAMK_02645, HBJIPAMK_03344, HBJIPAMK_03918, HBJIPAMK_04343, HBJIPAMK_04720, HBJIPAMK_05458, HBJIPAMK_02708, HBJIPAMK_02111, HBJIPAMK_00113, HBJIPAMK_00944, HBJIPAMK_05120, HBJIPAMK_00837, HBJIPAMK_00885, HBJIPAMK_03845, HBJIPAMK_05009, HBJIPAMK_04550, HBJIPAMK_02463, HBJIPAMK_02883, HBJIPAMK_02884, HBJIPAMK_02885, HBJIPAMK_02886, HBJIPAMK_02887, HBJIPAMK_03541, HBJIPAMK_05587, HBJIPAMK_06056, HBJIPAMK_04623, HBJIPAMK_05215, HBJIPAMK_03095, HBJIPAMK_04262, HBJIPAMK_05962, HBJIPAMK_04136, HBJIPAMK_04614, HBJIPAMK_05065, HBJIPAMK_01133, HBJIPAMK_05464, HBJIPAMK_00116, HBJIPAMK_00711, HBJIPAMK_01651, HBJIPAMK_02669, HBJIPAMK_03836, HBJIPAMK_04056, HBJIPAMK_00516, HBJIPAMK_01650, HBJIPAMK_02620, HBJIPAMK_02213, HBJIPAMK_02474, HBJIPAMK_05039, HBJIPAMK_02212, HBJIPAMK_04775, HBJIPAMK_00878, HBJIPAMK_05530, HBJIPAMK_00884, HBJIPAMK_02602, HBJIPAMK_05028, HBJIPAMK_02331, HBJIPAMK_02717, HBJIPAMK_05427, HBJIPAMK_00112, HBJIPAMK_01198, HBJIPAMK_03004, HBJIPAMK_03824, HBJIPAMK_01421, HBJIPAMK_01422, HBJIPAMK_02034, HBJIPAMK_03132, HBJIPAMK_05593, HBJIPAMK_06042, HBJIPAMK_01420, HBJIPAMK_04774, HBJIPAMK_01721, HBJIPAMK_03289, HBJIPAMK_03650, HBJIPAMK_00259, HBJIPAMK_02482, HBJIPAMK_01748, HBJIPAMK_03899, HBJIPAMK_02090, HBJIPAMK_02256, HBJIPAMK_03422, HBJIPAMK_03750